A KEGG organism pathway
Organism: Mycobacterium tuberculosis CTRI-2 (Prokaryotes > Bacteria > Actinomycetota > Mycobacterium)
Derived from the reference map by orthology, which does not show that the pathway is active here.

[Genes]
  rne (MTCTRI2_2489): ribonuclease E [K08300; EC 3.1.26.12]
  eno (MTCTRI2_1049): phosphopyruvate hydratase [K01689; EC 4.2.1.11]
  gpsI (MTCTRI2_2836): polynucleotide phosphorylase/polyadenylase [K00962; EC 2.7.7.8]
  deaD (MTCTRI2_1284): cold-shock DEAD-box protein A [K05592; EC 5.6.2.7]
  rho (MTCTRI2_1330): transcription termination factor Rho [K03628]
  MTCTRI2_2805: hypothetical protein [K12574; EC 3.1.-.-]
  dnaK (MTCTRI2_0357): molecular chaperone DnaK [K04043]
  groEL (MTCTRI2_3489): chaperonin GroEL [K04077; EC 5.6.1.7]
  groEL (MTCTRI2_0443): chaperonin GroEL [K04077; EC 5.6.1.7]
  ppk (MTCTRI2_3043): polyphosphate kinase [K00937; EC 2.7.4.1]
  pvdS (MTCTRI2_3299): transcriptional regulatory protein PvdS [K22468; EC 2.7.4.34]
  pcnA (MTCTRI2_3986): poly(A) polymerase [K00970; EC 2.7.7.19]

Name of this pathway: RNA degradation - Mycobacterium tuberculosis CTRI-2
KEGG pathway mto03018
Class: Genetic Information Processing > Folding, sorting and degradation
